One subsystem of Lactobacillus kunkeei DSM 12361 = ATCC 700308 (Tjmoutinho/Lactobacillus), a genome-scale metabolic model of Apilactobacillus kunkeei DSM 12361 = ATCC 700308: 7 reactions and 4 genes.
The model file names no subsystems; reactions are grouped by the subsystem or pathway that their identifiers have in BiGG, VMH, KEGG or MetaCyc, so a group may be only a fragment of its pathway.

1. UDP-N-acetylmuramoyl-L-alanyl-D-glutamate:L-lysine gamma-ligase (ADP-forming), EC 6.3.2.7
   ATP + L-Lysine + UDP-N-acetylmuramoyl-L-alanyl-D-glutamate <=> ADP + Phosphate + H+ + UDP-N-acetylmuramoyl-L-alanyl-D-glutamyl-L-lysine  (cytosol)
   Genes: 1423768_._4_._peg_._596

2. Undecaprenyl-diphosphate phosphohydrolase, EC 3.6.1.27
   H2O + Bactoprenyl diphosphate => Phosphate + 2 H+ + Undecaprenylphosphate  (cytosol)

3. UDPMurAc(oyl-L-Ala-D-gamma-Glu-L-Lys-D-Ala-D-Ala):undecaprenyl-phosphate phospho-N-acetylmuramoyl-pentapeptide-transferase, EC 2.7.8.13
   Undecaprenylphosphate + UDPMurAc(oyl-L-Ala-D-gamma-Glu-L-Lys-D-Ala-D-Ala) <=> UMP + MurAc(oyl-L-Ala-D-gamma-Glu-L-Lys-D-Ala-D-Ala)-diphospho- undecaprenol  (cytosol)
   Genes: 1423768_._4_._peg_._427

4. UDP-N-acetylmuramoyl-L-alanyl-gamma-D-glutamyl-meso-2,6-diaminopimeloyl-D-alanyl-D-alanine:undecaprenyl-phosphate phospho-N-acetylmuramoyl-pentapeptide-transferase, EC 2.7.8.13
   Undecaprenylphosphate + UDP-N-acetylmuramoyl-L-alanyl-D-glutamyl-6-carboxy-L-lysyl-D-alanyl- D-alanine <=> UMP + Undecaprenyl-diphospho-N-acetylmuramoyl-L-alanyl-D-glutamyl-meso-2-6-diaminopimeloyl-D-alanyl-D-alanine  (cytosol)
   Genes: 1423768_._4_._peg_._427

5. UDP-N-acetyl-D-glucosamine:undecaprenyl-diphospho-N-acetylmuramoyl-L-alanyl-gamma-D-glutamyl-meso-2,6-diaminopimeloyl-D-alanyl-D-alanine 4-beta-N-acetylglucosaminlytransferase, EC 2.4.1.227
   UDP-N-acetylglucosamine + Undecaprenyl-diphospho-N-acetylmuramoyl-L-alanyl-D-glutamyl-meso-2-6-diaminopimeloyl-D-alanyl-D-alanine <=> UDP + Undecaprenyl-diphospho-N-acetylmuramoyl--N-acetylglucosamine-L-ala-D-glu-meso-2-6-diaminopimeloyl-D-ala-D-ala  (cytosol)
   Genes: 1423768_._4_._peg_._429

6. UDP-N-acetyl-D-glucosamine:N-acetyl-alpha-D-muramyl(oyl-L-Ala-gamma-D-Glu-L-Lys-D-Ala-D-Ala)-diphosphoundecaprenol 4-beta-N-acetylglucosaminlytransferase, EC 2.4.1.227
   UDP-N-acetylglucosamine + MurAc(oyl-L-Ala-D-gamma-Glu-L-Lys-D-Ala-D-Ala)-diphospho- undecaprenol <=> UDP + Undecaprenyl-diphospho-N-acetylmuramoyl-(N-acetylglucosamine)-L-alanyl-gamma-D-glutamyl-L-lysyl-D-alanyl-D-alanine  (cytosol)
   Genes: 1423768_._4_._peg_._429

7. Undecaprenyl-diphospho-N-acetylmuramoyl-(N-acetylglucosamine)-L-alanyl-gamma-D-glutamyl-L-lysyl-D-alanyl-D-alanine:ammonia ligase (ADP-forming), EC 6.3.5.-
   ATP + NH3 + Undecaprenyl-diphospho-N-acetylmuramoyl-(N-acetylglucosamine)-L-alanyl-gamma-D-glutamyl-L-lysyl-D-alanyl-D-alanine => ADP + Phosphate + H+ + Undecaprenyl-diphospho-N-acetylmuramoyl-(N-acetylglucosamine)-L-alanyl-D-isoglutaminyl-L-lysyl-D-alanyl-D-alanine  (cytosol)
   Genes: 1423768_._4_._peg_._604

Subsystem: Peptidoglycan biosynthesis